One subsystem of Pantoea.dispersa_3_model (LanCong07/maize), a genome-scale metabolic model of Pantoea dispersa: 1 reaction.
The model file names no subsystems; reactions are grouped by the subsystem or pathway that their identifiers have in BiGG, VMH, KEGG or MetaCyc, so a group may be only a fragment of its pathway.

Boundary reactions, cytosol, enters the system: Zinc.

Subsystem: Channel-type facilitator